One subsystem of Path2Models BMID000000142054, a genome-scale metabolic model of Lactobacillus casei (strain LC2W): 7 reactions and 2 genes.
The model assigns no subsystems; reactions are grouped by the KEGG pathway of their KEGG reaction, so a group may be only a fragment of its pathway. Arrows are two-way because the pipeline did not curate directions.

1. ATP:pyridoxal 5'-phosphotransferase, EC 2.7.1.35
   H(+) + pyridoxamine 5'-phosphate(1-) + ADP <-> ATP + pyridoxaminium(1+)  (intracellular)
   Genes: LC2W_0686

2. pyridoxamine-5'-phosphate phosphohydrolase, EC 3.1.3.74
   H2O + pyridoxamine 5'-phosphate(1-) <-> pyridoxaminium(1+) + phosphate  (intracellular)
   Genes: LC2W_0686

3. ATP:pyridoxine 5'-phosphotransferase, EC 2.7.1.-, 2.7.1.35
   H(+) + pyridoxine 5'-phosphate(2-) + ADP <-> ATP + pyridoxine  (intracellular)
   Genes: LC2W_0686

4. pyridoxine-5'-phosphate phosphohydrolase, EC 3.1.3.74
   H2O + pyridoxine 5'-phosphate(2-) <-> pyridoxine + phosphate  (intracellular)
   Genes: LC2W_0686

5. O-Phospho-4-hydroxy-L-threonine phospho-lyase (adding water), EC 4.2.3.1
   H2O + 4-(phosphonooxy)-L-threonine <-> 4-hydroxy-L-threonine + phosphate  (intracellular)
   Genes: LC2W_2300

6. ATP:pyridoxal 5'-phosphotransferase, EC 2.7.1.35
   H(+) + pyridoxal 5'-phosphate + ADP <-> ATP + pyridoxal  (intracellular)
   Genes: LC2W_0686

7. pyridoxal-5'-phosphate phosphohydrolase, EC 3.1.3.74
   pyridoxal + phosphate <-> pyridoxal 5'-phosphate + H2O  (intracellular)
   Genes: LC2W_0686

Genes: LC2W_0686, LC2W_2300

Subsystem: Vitamin B6 metabolism